output_orthofinder_from_sf301 (PaulineGHG/aucomana): lipid IVA biosynthesis (P. gingivalis)
Organism: an organism or community that the file does not name
4 reactions and 2 genes.

- UDP-3-O-[(3R)-3-hydroxy-13-methyltetradecanoyl]-N-acetyl-α-D-glucosamine + H2O => UDP-3-O-[(3R)-3-hydroxy-13-methyltetradecanoyl]-α-D-glucosamine + acetate in the cytosol. UDP-3-O-acyl N-acetylglucosamine deacetylase, encoded by ECIAI1_0096.
- a (3R)-3-hydroxy-15-methylhexanoyl-[acp] + UDP-3-O-[(3R)-3-hydroxy-13-methyltetradecanoyl]-α-D-glucosamine => UDP-2-N-[(3R)-3-hydroxy-15-methylhexadecanoyl]-3-O-[(3R)-3-hydroxy-13-methyltetradecanoyl]-α-D-glucosamine + a soluble [acyl-carrier protein] + H+ in the cytosol. UDP-3-O-(3-hydroxymyristoyl)-glucosamine N-acyltransferase, encoded by ECIAI1_0179.
- UDP-3-O-[(3R)-3-hydroxyhexanoyl]-N-acetyl-α-D-glucosamine + H2O => UDP-3-O-[(3R)-3-hydroxy-hexadecanoyl]-α-D-glucosamine + acetate in the cytosol. UDP-3-O-acyl N-acetylglucosamine deacetylase, encoded by ECIAI1_0096.
- a (3R)-3-hydroxy-15-methylhexanoyl-[acp] + UDP-3-O-[(3R)-3-hydroxy-hexadecanoyl]-α-D-glucosamine => UDP-2-N-[(3R)-3-hydroxy-16-methylhexadecanoyl]-3-O-[(3R)-3-hydroxyhexadecanoyl]-α-D-glucosamine + a soluble [acyl-carrier protein] + H+ in the cytosol. UDP-3-O-(3-hydroxymyristoyl)-glucosamine N-acyltransferase, encoded by ECIAI1_0179.

Genes: ECIAI1_0179, ECIAI1_0096